One subsystem of . (ModelSEED/MicrobiomeNotebooks), a genome-scale metabolic model of Bacteroides ovatus ATCC 8483: 9 reactions and 10 genes.
The model file names no subsystems; reactions are grouped by the subsystem or pathway that their identifiers have in BiGG, VMH, KEGG or MetaCyc, so a group may be only a fragment of its pathway.

- ATP + Pyruvate + H2CO3 <=> ADP + Phosphate + Oxaloacetate + H+ in the cytosol. Pyruvate:carbon-dioxide ligase (ADP-forming) (EC 6.4.1.1), encoded by EMALNL_04450.
- NAD + L-Malate <=> NADH + Oxaloacetate + H+ in the cytosol. (S)-malate:NAD+ oxidoreductase (EC 1.1.1.299, 1.1.1.37), encoded by EMALNL_02215 or EMALNL_09060.
- H2O + Acetyl-CoA + Oxaloacetate => CoA + H+ + Citrate in the cytosol. acetyl-CoA:oxaloacetate C-acetyltransferase (thioester-hydrolysing) (EC 2.3.3.1, 2.3.3.16, 2.3.3.3), encoded by EMALNL_24565.
- Citrate <=> H2O + cis-Aconitate in the cytosol. citrate hydro-lyase (cis-aconitate-forming) (EC 4.2.1.3, 4.2.1.4), encoded by EMALNL_24575.
- Isocitrate <=> H2O + cis-Aconitate in the cytosol. isocitrate hydro-lyase (cis-aconitate-forming) (EC 4.2.1.3), encoded by EMALNL_24575.
- ATP + CoA + Succinate <=> ADP + Phosphate + Succinyl-CoA in the cytosol. Succinate:CoA ligase (ADP-forming) (EC 6.2.1.5), encoded by (EMALNL_18135 or EMALNL_18145) and EMALNL_18130.
- L-Malate <=> H2O + Fumarate in the cytosol. (S)-malate hydro-lyase (fumarate-forming) (EC 4.2.1.2), encoded by EMALNL_00545.
- NADP + Isocitrate <=> NADPH + H+ + Oxalosuccinate in the cytosol. Isocitrate:NADP+ oxidoreductase (decarboxylating) (EC 1.1.1.42), encoded by EMALNL_24570.
- H+ + Oxalosuccinate => CO2 + 2-Oxoglutarate in the cytosol. oxalosuccinate carboxy-lyase (2-oxoglutarate-forming) (EC 1.1.1.42, 4.1.1.-), encoded by EMALNL_24570.

Genes: EMALNL_24570, EMALNL_04450, EMALNL_02215, EMALNL_09060, EMALNL_18135, EMALNL_18145, EMALNL_18130, EMALNL_00545, EMALNL_24575, EMALNL_24565

Subsystem: Citrate cycle (TCA cycle)